Cyanoamino acid metabolism in Setaria italica
Subsystem of Setaria_italica_SEED_model (dengxiao01/model_contorl), a genome-scale metabolic model of Setaria italica. It holds 3 reactions and 3 genes.
The model file names no subsystems; reactions are grouped by the subsystem or pathway that their identifiers have in BiGG, VMH, KEGG or MetaCyc, so a group may be only a fragment of its pathway.

reaction | equation | compartment | EC | gene rule | PMID
rxn00937_m0: L asparagine hydro lyase 3 cyanoalanine forming m0 | L-Asparagine ⇌ H2O + L-3-Cyanoalanine | mitochondria_0 | 4.2.1.65 | Si017596m or Si016877m | -
rxn00343_m0: 3-Cyano-L-alanine aminohydrolase | 2 H2O + L-3-Cyanoalanine → NH3 + L-Aspartate | mitochondria_0 | 3.5.5.4 | Si017596m or Si016877m | -
rxn02516_m0: L-cysteine hydrogen-sulfide-lyase (adding HCN) | L-Cysteine + HCN ⇌ H+ + H2S + L-3-Cyanoalanine | mitochondria_0 | 4.4.1.9 | Si010368m | -

Genes: Si017596m, Si016877m, Si010368m